NAD metabolism in Cutibacterium acnes HL050PA2
Subsystem of AGORA2 Cutibacterium acnes HL050PA2, a genome-scale metabolic model of Cutibacterium acnes HL050PA2, version 2.01. It holds 16 reactions and 23 genes.

1. NAD Kinase, EC 2.7.1.23
   ATP + NAD+ → ADP + H+ + NADP+  (cytosol)
   Genes: WP_002513297.1 or HMPREF9599_RS04150
   Rhea 18632; KEGG R00104; MetaNetX MNXR101882

2. NAD kinase (dTTP), EC 2.7.1.23
   dTTP + NAD+ → dTDP + H+ + NADP+  (cytosol)
   Genes: WP_002513297.1 or HMPREF9599_RS04150
   MetaNetX MNXR94325

3. NADP phosphatase, EC 3.1.3.-, 3.1.3.1, 3.1.3.2
   H2O + NADP+ → NAD+ + phosphate  (cytosol)
   Genes: WP_023269140.1

4. nicotinamide-nucleotide adenylyltransferase, EC 2.7.7.1, 2.7.7.18
   ATP + H+ + NMN → NAD+ + Diphosphate  (cytosol)
   Genes: (HMPREF9599_RS06825 or WP_002514695.1) or HMPREF9599_RS01630
   Rhea 21363; KEGG R00137; MetaNetX MNXR95841

5. NMN phosphatase, EC 3.1.3.2
   ADP + H+ + NMN → ATP + N-Ribosylnicotinamide  (cytosol)
   Genes: HMPREF9599_RS05820
   MetaNetX MNXR4644

6. Purine-Nucleoside Phosphorylase, EC 2.4.2.-, 2.4.2.1
   phosphate + N-Ribosylnicotinamide ⇌ H+ + Nicotinamide + alpha-D-Ribose 1-phosphate  (cytosol)
   Genes: HMPREF9599_RS04205 or WP_002514723.1
   KEGG R02294; MetaNetX MNXR103048

7. nicotinamidase, EC 3.5.1.19
   H2O + Nicotinamide → Nicotinate + Ammonium  (cytosol)
   Genes: WP_002513724.1 or HMPREF9599_RS02205
   MetaNetX MNXR83458

8. NAPRTase, EC 2.4.2.11
   H+ + Nicotinate + 5-Phospho-alpha-D-ribose 1-diphosphate → Nicotinate D-ribonucleotide + Diphosphate  (cytosol)
   Genes: WP_002531806.1 or HMPREF9599_RS06900
   MetaNetX MNXR101910

9. Nicotinate-Nucleotide Adenylyltransferase, EC 2.7.7.1, 2.7.7.18
   ATP + H+ + Nicotinate D-ribonucleotide → Deamino-NAD+ + Diphosphate  (cytosol)
   Genes: 765101.3.2006_4.peg
   Rhea 22863; KEGG R03005; MetaNetX MNXR101978

10. NAD synthase (nh3), EC 6.3.1.5, 6.3.5.1
   ATP + Deamino-NAD+ + Ammonium → AMP + H+ + NAD+ + Diphosphate  (cytosol)
   Genes: 765101.3.89.peg
   Rhea 21191; KEGG R00189; MetaNetX MNXR101897

11. NAD Synthase (Glutamine-Hydrolysing), EC 6.3.5.1
   ATP + Deamino-NAD+ + L-glutamine + H2O → AMP + L-glutamate + H+ + NAD+ + Diphosphate  (cytosol)
   Genes: HMPREF9599_RS10105
   Rhea 24387; KEGG R00257; MetaNetX MNXR97678

12. Nicotinate-nucleotide dimethylbenzimidazole phosphoribosyltransferase, EC 2.4.2.21
   5,6-Dimethylbenzimidazole + Nicotinate D-ribonucleotide → N1-(5-Phospho-alpha-D-ribosyl)-5,6-dimethylbenzimidazole + H+ + Nicotinate  (cytosol)
   Genes: WP_002521202.1 or HMPREF9599_RS02010 or HMPREF9599_RS06975
   MetaNetX MNXR3837

13. nucleotide phosphatase, EC 2.4.2.1
   H+ + Nicotinate + alpha-D-Ribose 1-phosphate ⇌ Nicotinate D-ribonucleoside + phosphate  (cytosol)
   Genes: HMPREF9599_RS04205 or WP_002514723.1
   MetaNetX MNXR3856

14. Nicotinate D-Ribonucleotide Phosphohydrolase, EC 3.1.3.-, 3.1.3.5
   H2O + Nicotinate D-ribonucleotide → Nicotinate D-ribonucleoside + phosphate  (cytosol)
   Genes: HMPREF9599_RS07860 or HMPREF9599_RS07865
   Rhea 30938; KEGG R03346; MetaNetX MNXR102027

15. NAD(P) transhydrogenase (B-specific), EC 1.6.1.1
   NAD+ + NADPH ⇌ NADH + NADP+  (cytosol)
   Genes: HMPREF9599_RS00660 or HMPREF9599_RS00665
   MetaNetX MNXR3771

16. NAD(P) transhydrogenase, EC 1.6.1.1
   2 H+ [extracellular space] + NADH [cytosol] + NADP+ [cytosol] → 2 H+ [cytosol] + NAD+ [cytosol] + NADPH [cytosol]
   Genes: HMPREF9599_RS00665 and HMPREF9599_RS00660
   MetaNetX MNXR5035